blankName (saracardoso/Metabolic_Models): Inositol phosphate metabolism
Organism: Homo sapiens
87 reactions and 108 genes.

1. MAR07654, EC 2.7.4.21
   5-pp-inspP5 + H2O → H+ + myo-inositol-hexakisphosphate + Pi  (nucleus)
   Genes: IP6K2 or PPIP5K2 or IP6K3 or PPIP5K1 or IP6K1 Closed in the default model.

2. MAR08800, EC 2.7.1.151
   1D-myo-inositol-1,3,4,6-tetrakisphosphate + ATP → 1D-myo-inositol-1,3,4,5,6-pentakisphosphate + ADP + H+  (nucleus)
   Genes: IPMK

3. MAR08836, EC 2.7.4.21
   1D-myo-inositol-bisdiphosphate-tetrakisphosphate + 2 H2O → 1D-myo-inositol-1,3,4,5,6-pentakisphosphate + H+ + Pi + PPi  (nucleus)
   Genes: IP6K2 or PPIP5K2 or IP6K3 or PPIP5K1 or IP6K1 Closed in the default model.

4. MAR00663, EC 3.1.4.11
   H2O + PI pool → 1,2-diacylglycerol-LD-PI pool + H+ + inositol-1-phosphate  (cytosol)
   Genes: PLCB4 or PLCH1 or PLCD4 or PLCL1 or PLCG1 or PLCB2 or PLCE1 or PLCZ1 or PLCH2 or PLCB3 or PLCL2 or PLCD3 or PLCB1 or PLCD1 or PLCG2 or PLCXD2
   Evidence: PMID 11509606, 7356635 Closed in the default model.

5. MAR04308, EC 5.5.1.4
   inositol-1-phosphate → glucose-6-phosphate  (cytosol)
   Genes: ISYNA1
   Evidence: PMID 12941308

6. MAR06572, EC 5.5.1.4
   glucose-6-phosphate → 1D-myo-inositol-3-phosphate  (cytosol)
   Genes: ISYNA1

7. MAR06571, EC 3.1.3.25
   1D-myo-inositol-3-phosphate + H2O → inositol + Pi  (cytosol)
   Genes: BPNT2 or IMPA1 or IMPA2

8. MAR06539, EC 1.13.99.1
   inositol + O2 → glucuronate + H+ + H2O  (cytosol)
   Genes: MIOX
   Evidence: PMID 15504367, 2226462, 6822903 Closed in the default model.

9. MAR06540, EC 3.1.3.25
   H2O + inositol-1-phosphate → inositol + Pi  (cytosol)
   Genes: BPNT2 or IMPA1 or IMPA2
   Evidence: PMID 1319157, 2829849, 2906139, 2999094 Closed in the default model.

10. MAR06542, EC 2.7.1.137
   ATP + PI pool → 1-phosphatidyl-1D-myo-inositol-3-phosphate + ADP + H+  (cytosol)
   Genes: PIK3C3

11. MAR06543, EC 3.1.3.64
   1-phosphatidyl-1D-myo-inositol-3-phosphate + H2O → PI pool + Pi  (cytosol)
   Genes: MTMR12 or MTM1
   Evidence: PMID 7556092

12. MAR06546, EC 2.7.1.67
   ATP + PI pool → 1-phosphatidyl-1D-myo-inositol-4-phosphate + ADP + H+  (cytosol)
   Genes: PI4K2B or PI4KB or PI4K2A or PI4KA
   Evidence: PMID 7556092 Closed in the default model.

13. MAR06547, EC 3.1.3.-
   1-phosphatidyl-1D-myo-inositol-4-phosphate + H2O → PI pool + Pi  (cytosol)
   Genes: MTMR7 or PHPT1 or MTMR1 or MTMR2 or MTMR8 or TNS2 or NT5DC3 or FIG4 or PLPPR5 or NT5C or SGPP1 or CTDSPL2 or PTPRQ or MTMR6 or DUSP11 or PTPDC1 or PLPP7 or SGPP2 or MTMR14 or INPPL1 or PMPCA or INPP5F or NT5M or PLPP6 or SACM1L or MDP1
   Evidence: PMID 7556092 Closed in the default model.

14. MAR06579, EC 2.7.1.68
   ATP + PI pool → 1-phosphatidyl-1D-myo-inositol-5-phosphate + ADP + H+  (cytosol)
   Genes: PIP5K1B or PIP5K1A or PIP5KL1 or PIP5K1C
   Evidence: PMID 9211928, 10231032, 11493657, 10358929

15. MAR06554, EC 2.7.1.149
   1-phosphatidyl-1D-myo-inositol-5-phosphate + ATP → ADP + H+ + phosphatidylinositol-4,5-bisphosphate  (cytosol)
   Genes: PIP4K2A or PIP4K2C or PIP4K2B
   Evidence: PMID 9356448, 7567999, 11756679, 9295334, 7567999, 11756679, 9356448, 7556092

16. MAR06552, EC 3.1.3.36
   H2O + phosphatidylinositol-4,5-bisphosphate → 1-phosphatidyl-1D-myo-inositol-4-phosphate + Pi  (cytosol)
   Genes: SYNJ2 or OCRL or INPP5E or SYNJ1 or INPP5B Closed in the default model.

17. MAR06548, EC 2.7.1.154
   1-phosphatidyl-1D-myo-inositol-4-phosphate + ATP → 1-phosphatidyl-1D-myo-inositol-3,4-bisphosphate + ADP + H+  (cytosol)
   Genes: (PIK3C2A and PIK3C2B) or PIK3C2G or PIK3R5 Closed in the default model.

18. MAR06549, EC 3.1.3.66
   1-phosphatidyl-1D-myo-inositol-3,4-bisphosphate + H2O → 1-phosphatidyl-1D-myo-inositol-3-phosphate + Pi  (cytosol)
   Genes: INPP4A or INPP4B

19. MAR06544, EC 2.7.1.150
   1-phosphatidyl-1D-myo-inositol-3-phosphate + ATP → 1-phosphatidyl-myo-inositol-3,5-bisphosphate + ADP + H+  (cytosol)
   Genes: PIKFYVE
   Evidence: PMID 9211928, 10231032, 11493657, 10358929 Closed in the default model.

20. MAR06545, EC 3.1.3.-
   1-phosphatidyl-myo-inositol-3,5-bisphosphate + H2O → 1-phosphatidyl-1D-myo-inositol-3-phosphate + Pi  (cytosol)
   Genes: MTMR7 or PHPT1 or MTMR1 or MTMR2 or MTMR8 or TNS2 or NT5DC3 or FIG4 or PLPPR5 or NT5C or SGPP1 or CTDSPL2 or PTPRQ or MTMR6 or DUSP11 or PTPDC1 or PLPP7 or SGPP2 or MTMR14 or INPPL1 or PMPCA or INPP5F or ASB12 or NT5M or PLPP6 or SACM1L or MDP1

21. MAR08813, EC 2.7.1.68
   1-phosphatidyl-1D-myo-inositol-3-phosphate + ATP → 1-phosphatidyl-1D-myo-inositol-3,4-bisphosphate + ADP + H+  (cytosol)
   Genes: PIP5K1B or PIP5K1A or PIP5KL1 or PIP5K1C

22. MAR06550, EC 3.1.3.67
   1-phosphatidyl-1D-myo-inositol-3,4-bisphosphate + H2O → 1-phosphatidyl-1D-myo-inositol-4-phosphate + Pi  (cytosol)
   Genes: TPTE2 or PTEN Closed in the default model.

23. MAR06551, EC 2.7.1.68
   1-phosphatidyl-1D-myo-inositol-4-phosphate + ATP → ADP + H+ + phosphatidylinositol-4,5-bisphosphate  (cytosol)
   Genes: PIP5K1B or PIP5K1A or PIP5KL1 or PIP5K1C Closed in the default model.

24. MAR06553, EC 3.1.3.78
   H2O + phosphatidylinositol-4,5-bisphosphate → 1-phosphatidyl-1D-myo-inositol-5-phosphate + Pi  (cytosol)
   Genes: PIP4P2 or PIP4P1 Closed in the default model.

25. MAR06583, EC 3.1.3.67
   1-phosphatidyl-1D-myo-inositol-5-phosphate + H2O → PI pool + Pi  (cytosol)
   Genes: TPTE2 or PTEN
   Evidence: PMID 7556092, 9367831 Closed in the default model.

26. MAR06587, EC 2.7.1.137
   1-phosphatidyl-1D-myo-inositol-5-phosphate + ATP → 1-phosphatidyl-myo-inositol-3,5-bisphosphate + ADP + H+  (cytosol)
   Genes: PIK3C3
   Evidence: PMID 9211928, 9043658, 11493657, 10358929

27. MAR08824, EC 2.7.1.137
   1-phosphatidyl-1D-myo-inositol-5-phosphate + ATP → ADP + H+ + phosphatidylinositol-3,5-bisphosphate  (cytosol)
   Genes: PIK3C3

28. MAR06591, EC 3.1.3.-
   H2O + phosphatidylinositol-3,5-bisphosphate → 1-phosphatidyl-1D-myo-inositol-5-phosphate + Pi  (cytosol)
   Genes: MTMR7 or PHPT1 or MTMR1 or MTMR2 or MTMR8 or TNS2 or NT5DC3 or FIG4 or PLPPR5 or NT5C or SGPP1 or CTDSPL2 or PTPRQ or MTMR6 or DUSP11 or PTPDC1 or PLPP7 or SGPP2 or MTMR14 or INPPL1 or PMPCA or INPP5F or NT5M or PLPP6 or SACM1L or MDP1
   Evidence: PMID 7556092

29. MAR06595, EC 2.7.1.68
   ATP + phosphatidylinositol-3,5-bisphosphate → ADP + H+ + phosphatidylinositol-3,4,5-trisphosphate  (cytosol)
   Genes: PIP5K1B or PIP5K1A or PIP5KL1 or PIP5K1C
   Evidence: PMID 9211928, 10231032, 11493657, 10358929 Closed in the default model.

30. MAR06556, EC 3.1.3.67
   H2O + phosphatidylinositol-3,4,5-trisphosphate → phosphatidylinositol-4,5-bisphosphate + Pi  (cytosol)
   Genes: TPTE2 or PTEN Closed in the default model.

31. MAR06555, EC 2.7.1.153
   ATP + phosphatidylinositol-4,5-bisphosphate → ADP + H+ + phosphatidylinositol-3,4,5-trisphosphate  (cytosol)
   Genes: (PIK3CA and PIK3R1) or PIK3CB or PIK3R2 or PIK3CG or PIK3R3 or HCST or PIK3R5 or PIK3CD or PIK3R6 Closed in the default model.

32. MAR06557, EC 3.1.3.-
   H2O + phosphatidylinositol-3,4,5-trisphosphate → 1-phosphatidyl-1D-myo-inositol-3,4-bisphosphate + Pi  (cytosol)
   Genes: MTMR7 or PHPT1 or MTMR1 or MTMR2 or MTMR8 or TNS2 or NT5DC3 or FIG4 or PLPPR5 or NT5C or SGPP1 or CTDSPL2 or PTPRQ or MTMR6 or DUSP11 or PTPDC1 or PLPP7 or SGPP2 or MTMR14 or INPPL1 or PMPCA or INPP5F or ASB12 or NT5M or PLPP6 or SACM1L or MDP1
   Evidence: PMID 7556092 Closed in the default model.

33. MAR06592, EC 2.7.1.68
   1-phosphatidyl-1D-myo-inositol-3,4-bisphosphate + ATP → ADP + H+ + phosphatidylinositol-3,4,5-trisphosphate  (cytosol)
   Genes: PIP5K1B or PIP5K1A or PIP5KL1 or PIP5K1C
   Evidence: PMID 9211928, 10231032, 11493657, 10358929 Closed in the default model.

34. MAR06558, EC 3.1.3.67
   H2O + phosphatidylinositol-3,4,5-trisphosphate → phosphatidylinositol-3,5-bisphosphate + Pi  (cytosol)
   Genes: TPTE2 or PTEN
   Evidence: PMID 7556092 Closed in the default model.

35. MAR06559, EC 3.1.4.11
   H2O + phosphatidylinositol-4,5-bisphosphate → 1,2-diacylglycerol-LD-PI pool + D-myo-inositol-1,4,5-trisphosphate + H+  (cytosol)
   Genes: PLCB4 or PLCH1 or PLCD4 or PLCL1 or PLCG1 or PLCB2 or PLCE1 or PLCZ1 or PLCH2 or PLCB3 or PLCL2 or PLCD3 or PLCB1 or PLCD1 or PLCG2 or PLCXD2 Closed in the default model.

36. MAR06560, EC 3.1.3.56
   D-myo-inositol-1,4,5-trisphosphate + H2O → 1D-myo-inositol-1,4-bisphosphate + Pi  (cytosol)
   Genes: INPP5A or INPP5K or INPP5J

37. MAR06561, EC 3.1.3.57
   1D-myo-inositol-1,4-bisphosphate + H2O → 1D-myo-inositol-4-phosphate + Pi  (cytosol)
   Genes: INPP1 Closed in the default model.

38. MAR06562, EC 3.1.3.25
   1D-myo-inositol-4-phosphate + H2O → inositol + Pi  (cytosol)
   Genes: BPNT2 or IMPA1 or IMPA2 Closed in the default model.

39. MAR08806
   1D-myo-inositol-1,4-bisphosphate + H2O → inositol-1-phosphate + Pi  (cytosol)

40. MAR06563, EC 2.7.1.127
   ATP + D-myo-inositol-1,4,5-trisphosphate → 1D-myo-inositol-1,3,4,5-tetrakisphosphate + ADP + H+  (cytosol)
   Genes: ITPKC or ITPKA or ITPKB

41. MAR06564, EC 3.1.3.62
   1D-myo-inositol-1,3,4,5-tetrakisphosphate + H2O → D-myo-inositol-1,4,5-trisphosphate + Pi  (cytosol)
   Genes: MINPP1 Closed in the default model.

42. MAR06573, EC 2.7.1.151
   ATP + D-myo-inositol-1,4,5-trisphosphate → 1D-myo-inositol-1,4,5,6-tetrakisphosphate + ADP + H+  (cytosol)
   Genes: IPMK

43. MAR06574, EC 2.7.1.151
   1D-myo-inositol-1,4,5,6-tetrakisphosphate + ATP → 1D-myo-inositol-1,3,4,5,6-pentakisphosphate + ADP + H+  (cytosol)
   Genes: IPMK

44. MAR06576, EC 2.7.1.158
   1D-myo-inositol-1,3,4,5,6-pentakisphosphate + ATP → ADP + H+ + myo-inositol-hexakisphosphate  (cytosol)
   Genes: IPPK

45. MAR07652, EC 2.7.4.21
   ATP + myo-inositol-hexakisphosphate → 5-pp-inspP5 + ADP  (cytosol)
   Genes: IP6K2 or PPIP5K2 or IP6K3 or PPIP5K1 or IP6K1

46. MAR07655, EC 3.6.1.52
   5-pp-inspP5 + H2O → H+ + myo-inositol-hexakisphosphate + Pi  (cytosol)
   Genes: NUDT10 or NUDT4 or NUDT11 or NUDT3 Closed in the default model.

47. MAR07656, EC 2.7.4.24
   5-pp-inspP5 + ATP → 1D-myo-inositol-bisdiphosphate-tetrakisphosphate + ADP  (cytosol)
   Genes: PPIP5K2 or PPIP5K1

48. MAR08835, EC 2.7.4.21
   1D-myo-inositol-bisdiphosphate-tetrakisphosphate + 2 H2O → 1D-myo-inositol-1,3,4,5,6-pentakisphosphate + H+ + Pi + PPi  (cytosol)
   Genes: IP6K2 or PPIP5K2 or IP6K3 or PPIP5K1 or IP6K1

49. MAR10067
   1D-myo-inositol-1,3,4,5,6-pentakisphosphate + H2O → 1D-myo-inositol-1,4,5,6-tetrakisphosphate + Pi  (cytosol)
   Genes: IPMK

50. MAR10068
   1D-myo-inositol-1,4,5,6-tetrakisphosphate + H2O → D-myo-inositol-1,4,5-trisphosphate + Pi  (cytosol)

51. MAR06565, EC 3.1.3.56, 3.1.3.86
   1D-myo-inositol-1,3,4,5-tetrakisphosphate + H2O → 1D-myo-inositol-1,3,4-trisphosphate + Pi  (cytosol)
   Genes: INPP5A or INPP5K or INPP5D or INPP5J

52. MAR06566, EC 2.7.1.159
   1D-myo-inositol-1,3,4-trisphosphate + ATP → 1D-myo-inositol-1,3,4,5-tetrakisphosphate + ADP + H+  (cytosol)
   Genes: ITPK1

53. MAR06567, EC 2.7.1.159
   1D-myo-inositol-1,3,4-trisphosphate + ATP → 1D-myo-inositol-1,3,4,6-tetrakisphosphate + ADP + H+  (cytosol)
   Genes: ITPK1

54. MAR06568, EC 2.7.1.140
   1D-myo-inositol-1,3,4,6-tetrakisphosphate + ATP → 1D-myo-inositol-1,3,4,5,6-pentakisphosphate + ADP + H+  (cytosol)
   Genes: IPMK

55. MAR06569, EC 3.1.3.57
   1D-myo-inositol-1,3,4-trisphosphate + H2O → 1D-myo-inositol-3,4-bisphosphate + Pi  (cytosol)
   Genes: INPP1

56. MAR06570, EC 3.1.3.66
   1D-myo-inositol-3,4-bisphosphate + H2O → 1D-myo-inositol-3-phosphate + Pi  (cytosol)
   Genes: INPP4A or INPP4B

57. MAR08801
   1D-myo-inositol-1,3,4-trisphosphate + H2O → inositol-1,3-bisphosphate + Pi  (cytosol) Closed in the default model.

58. MAR08802
   H2O + inositol-1,3-bisphosphate → inositol-1-phosphate + Pi  (cytosol)
   Genes: MTM1 Closed in the default model.

59. MAR08822, EC 3.1.4.11
   1-phosphatidyl-1D-myo-inositol-4-phosphate + H2O → 1,2-diacylglycerol-LD-PI pool + 1D-myo-inositol-1,4-bisphosphate + H+  (cytosol)
   Genes: PLCB4 or PLCH1 or PLCD4 or PLCL1 or PLCG1 or PLCB2 or PLCE1 or PLCZ1 or PLCH2 or PLCB3 or PLCL2 or PLCD3 or PLCB1 or PLCD1 or PLCG2 or PLCXD2 Closed in the default model.

60. MAR08815, EC 2.7.1.68
   1-phosphatidyl-1D-myo-inositol-3-phosphate + ATP → ADP + H+ + phosphatidylinositol-3,5-bisphosphate  (cytosol)
   Genes: PIP5K1B or PIP5K1A or PIP5KL1 or PIP5K1C Closed in the default model.

61. MAR06580, EC 2.7.1.68
   ATP + PI pool → 1-phosphatidyl-1D-myo-inositol-5-phosphate + ADP + H+  (Golgi apparatus)
   Genes: PIP5K1B or PIP5K1A or PIP5KL1 or PIP5K1C
   Evidence: PMID 9211928, 10231032, 11493657, 10358929 Closed in the default model.

62. MAR06584, EC 3.1.3.67
   1-phosphatidyl-1D-myo-inositol-5-phosphate + H2O → PI pool + Pi  (Golgi apparatus)
   Genes: TPTE2 or PTEN
   Evidence: PMID 7556092, 9367831 Closed in the default model.

63. MAR06581, EC 2.7.1.68
   ATP + PI pool → 1-phosphatidyl-1D-myo-inositol-5-phosphate + ADP + H+  (endoplasmic reticulum)
   Genes: PIP5K1B or PIP5K1A or PIP5KL1 or PIP5K1C
   Evidence: PMID 9211928, 10231032, 11493657, 10358929 Closed in the default model.

64. MAR06585, EC 3.1.3.67
   1-phosphatidyl-1D-myo-inositol-5-phosphate + H2O → PI pool + Pi  (endoplasmic reticulum)
   Genes: TPTE2 or PTEN
   Evidence: PMID 7556092, 9367831 Closed in the default model.

65. MAR08799, EC 2.7.1.151
   1D-myo-inositol-1,3,4,5-tetrakisphosphate + ATP → 1D-myo-inositol-1,3,4,5,6-pentakisphosphate + ADP + H+  (nucleus)
   Genes: IPMK

66. MAR08803, EC 2.7.1.151
   1D-myo-inositol-1,4,5,6-tetrakisphosphate + ATP → 1D-myo-inositol-1,3,4,5,6-pentakisphosphate + ADP + H+  (nucleus)
   Genes: IPMK

67. MAR08804, EC 2.7.1.151
   ATP + D-myo-inositol-1,4,5-trisphosphate → 1D-myo-inositol-1,4,5,6-tetrakisphosphate + ADP + H+  (nucleus)
   Genes: IPMK

68. MAR08805, EC 2.7.1.151
   ATP + D-myo-inositol-1,4,5-trisphosphate → 1D-myo-inositol-1,3,4,5-tetrakisphosphate + ADP + H+  (nucleus)
   Genes: IPMK

69. MAR08807, EC 3.1.3.67
   H2O + phosphatidylinositol-3,4,5-trisphosphate → phosphatidylinositol-4,5-bisphosphate + Pi  (nucleus)
   Genes: PTEN

70. MAR08816
   ATP + phosphatidylinositol-4,5-bisphosphate → ADP + H+ + phosphatidylinositol-3,4,5-trisphosphate  (nucleus)
   Genes: PIK3CB or PIK3CG or PIK3CA or PIK3CD

71. MAR08808
   H2O + phosphatidylinositol-3,4,5-trisphosphate → 1-phosphatidyl-1D-myo-inositol-3,4-bisphosphate + Pi  (nucleus)
   Genes: INPPL1 or INPP5D

72. MAR08809
   1-phosphatidyl-1D-myo-inositol-3,4-bisphosphate + H2O → 1-phosphatidyl-1D-myo-inositol-4-phosphate + Pi  (nucleus)
   Genes: MTM1 Closed in the default model.

73. MAR08819
   1-phosphatidyl-1D-myo-inositol-4-phosphate + ATP → 1-phosphatidyl-1D-myo-inositol-3,4-bisphosphate + ADP + H+  (nucleus)
   Genes: (PIK3C2A and PIK3C2B) or PIK3C2G Closed in the default model.

74. MAR08810
   1-phosphatidyl-1D-myo-inositol-3,4-bisphosphate + H2O → 1-phosphatidyl-1D-myo-inositol-3-phosphate + Pi  (nucleus)
   Genes: INPP4A or INPP4B

75. MAR08812
   1-phosphatidyl-1D-myo-inositol-3-phosphate + H2O → PI pool + Pi  (nucleus)
   Genes: MTM1

76. MAR08829
   ATP + PI pool → 1-phosphatidyl-1D-myo-inositol-3-phosphate + ADP + H+  (nucleus)
   Genes: PIK3C3

77. MAR08814
   1-phosphatidyl-1D-myo-inositol-3-phosphate + ATP → 1-phosphatidyl-1D-myo-inositol-3,4-bisphosphate + ADP + H+  (nucleus)
   Genes: PIP5K1B or PIP5K1A or PIP5KL1 or PIP5K1C

78. MAR08811
   1-phosphatidyl-1D-myo-inositol-3,4-bisphosphate + ATP → ADP + H+ + phosphatidylinositol-3,4,5-trisphosphate  (nucleus)
   Genes: PIP5K1B or PIP5K1A or PIP5KL1 or PIP5K1C

79. MAR08830
   ATP + PI pool → 1-phosphatidyl-1D-myo-inositol-4-phosphate + ADP + H+  (nucleus)
   Genes: PI4K2B or PI4KB or PI4K2A or PI4KA Closed in the default model.

80. MAR08820
   1-phosphatidyl-1D-myo-inositol-4-phosphate + H2O → PI pool + Pi  (nucleus) Closed in the default model.

81. MAR08831
   ATP + PI pool → 1-phosphatidyl-1D-myo-inositol-5-phosphate + ADP + H+  (nucleus)
   Genes: PIP5K1B or PIP5K1A or PIP5KL1 or PIP5K1C

82. MAR08826
   1-phosphatidyl-1D-myo-inositol-5-phosphate + ATP → ADP + H+ + phosphatidylinositol-4,5-bisphosphate  (nucleus)
   Genes: PIP4K2A or PIP4K2C or PIP4K2B

83. MAR08817
   H2O + phosphatidylinositol-4,5-bisphosphate → 1-phosphatidyl-1D-myo-inositol-4-phosphate + Pi  (nucleus)
   Genes: SYNJ2 or OCRL or INPP5E or SYNJ1 or INPP5B Closed in the default model.

84. MAR08821
   1-phosphatidyl-1D-myo-inositol-4-phosphate + ATP → ADP + H+ + phosphatidylinositol-4,5-bisphosphate  (nucleus)
   Genes: PIP5K1B or PIP5K1A or PIP5KL1 or PIP5K1C Closed in the default model.

85. MAR08818, EC 3.1.4.11
   H2O + phosphatidylinositol-4,5-bisphosphate → D-myo-inositol-1,4,5-trisphosphate + H+ + 1,2-diacylglycerol-LD-PI pool  (nucleus)
   Genes: PLCB4 or PLCD4 or PLCG1 or PLCB2 or PLCE1 or PLCZ1 or PLCB3 or PLCD3 or PLCB1 or PLCD1 or PLCG2

86. MAR08823, EC 3.1.4.11
   1-phosphatidyl-1D-myo-inositol-4-phosphate + H2O → 1D-myo-inositol-1,4-bisphosphate + H+ + 1,2-diacylglycerol-LD-PI pool  (nucleus)
   Genes: PLCB1 Closed in the default model.

87. MAR08833, EC 3.1.4.11
   H2O + PI pool → H+ + inositol-1-phosphate + 1,2-diacylglycerol-LD-PI pool  (nucleus)
   Genes: PLCB1 Closed in the default model.